One subsystem of C_acetobutylicum (DriesClose/Validation-PaRMMoSaHN), a genome-scale metabolic model of an organism or community that the file does not name: 27 reactions and 12 genes.

1. D-Fructose-1,6-bisphosphate 1-phosphohydrolase, EC 3.1.3.11
   H2O + D-fructose-1,6-bisphosphate -> Phosphate + D-fructose-6-phosphate  (cytosol)
   Genes: BCPNCO_05745
   KEGG R00762; MetaNetX MNXR106670

2. D-Fructose 6-phosphate:D-glyceraldehyde-3-phosphate glycolaldehyde transferase, EC 2.2.1.1
   D-fructose-6-phosphate + Glyceraldehyde3-phosphate <-> D-Xylulose5-phosphate + D-Erythrose4-phosphate  (cytosol)
   Genes: BCPNCO_04985 or BCPNCO_07055
   KEGG R01067; MetaNetX MNXR106812

3. D-Xylulose-5-phosphate:formaldehyde glycolaldehydetransferase, EC 2.2.1.3
   Formaldehyde + D-Xylulose5-phosphate -> Glycerone + Glyceraldehyde3-phosphate  (cytosol)
   Genes: BCPNCO_04985 or BCPNCO_07055
   KEGG R01440; MetaNetX MNXR106991

4. D-glyceraldehyde-3-phosphate aldose-ketose-isomerase, EC 5.3.1.1
   Glyceraldehyde3-phosphate <-> Glycerone-phosphate  (cytosol)
   Genes: BCPNCO_03805
   KEGG R01015; MetaNetX MNXR104918

5. D-fructose-1,6-bisphosphate D-glyceraldehyde-3-phosphate-lyase (glycerone-phosphate-forming), EC 4.1.2.13, 4.1.2.7
   D-fructose-1,6-bisphosphate <-> Glycerone-phosphate + Glyceraldehyde3-phosphate  (cytosol)
   Genes: BCPNCO_04390 or BCPNCO_15090 or BCPNCO_19440
   KEGG R01068; MetaNetX MNXR99459

6. Sedoheptulose 1,7-bisphosphate D-glyceraldehyde-3-phosphate-lyase, EC 4.1.2.13, 4.1.2.7
   Sedoheptulose 1,7-bisphosphate <-> Glycerone-phosphate + D-Erythrose4-phosphate  (cytosol)
   Genes: BCPNCO_04390 or BCPNCO_15090 or BCPNCO_19440
   KEGG R01829; MetaNetX MNXR99461

7. D-Fructose 1-phosphate D-glyceraldehyde-3-phosphate-lyase, EC 4.1.2.13, 4.1.2.7
   D-fructose-1-phosphate <-> Glycerone-phosphate + D-Glyceraldehyde  (cytosol)
   Genes: BCPNCO_04390 or BCPNCO_15090 or BCPNCO_19440
   KEGG R02568; MetaNetX MNXR99460

8. beta-D-fructose-1,6-bisphosphate D-glyceraldehyde-3-phosphate-lyase (glycerone-phosphate-forming), EC 4.1.2.13, 4.1.2.7
   1,6-di-O-phosphonato-beta-D-fructofuranose <-> Glycerone-phosphate + Glyceraldehyde3-phosphate  (cytosol)
   Genes: BCPNCO_04390 or BCPNCO_15090 or BCPNCO_19440

9. D-Glyceraldehyde-3-phosphate:NAD+ oxidoreductase(phosphorylating), EC 1.2.1.12
   Phosphate + NAD + Glyceraldehyde3-phosphate <-> H+ + NADH + 1,3-Bisphospho-D-glycerate  (cytosol)
   Genes: BCPNCO_03795
   KEGG R01061; MetaNetX MNXR100040

10. ATP:3-phospho-D-glycerate 1-phosphotransferase, EC 2.7.2.3
   3-Phosphoglycerate + ATP <-> ADP + 1,3-Bisphospho-D-glycerate  (cytosol)
   Genes: BCPNCO_03800
   KEGG R01512; MetaNetX MNXR102538

11. Sedoheptulose-7-phosphate:D-glyceraldehyde-3-phosphate glycolaldehyde transferase, EC 2.2.1.1
   Glyceraldehyde3-phosphate + Sedoheptulose7-phosphate <-> ribose-5-phosphate + D-Xylulose5-phosphate  (cytosol)
   Genes: BCPNCO_04985 or BCPNCO_07055
   MetaNetX MNXR107105

12. D-ribose-5-phosphate aldose-ketose-isomerase, EC 5.3.1.6
   ribose-5-phosphate <-> D-Ribulose5-phosphate  (cytosol)
   Genes: BCPNCO_14740
   MetaNetX MNXR106809

13. D-Ribulose-5-phosphate 3-epimerase, EC 5.1.3.1
   D-Ribulose5-phosphate <-> D-Xylulose5-phosphate  (cytosol)
   Genes: BCPNCO_08930
   KEGG R01529; MetaNetX MNXR104083

14. D-xylulose-5-phosphate:thiamin diphosphate glycolaldehydetransferase, EC 2.2.1.1
   TPP + D-Xylulose5-phosphate <-> Glyceraldehyde3-phosphate + 2-(1,2-Dihydroxyethyl)-TPP  (cytosol)
   Genes: BCPNCO_04985 or BCPNCO_07055
   KEGG R06861; MetaNetX MNXR110598

15. sedoheptulose-7-phosphate:D-glyceraldehyde-3-phosphate glyceronetransferase, EC 2.2.1.2
   Glyceraldehyde3-phosphate + Sedoheptulose7-phosphate <-> D-fructose-6-phosphate + D-Erythrose4-phosphate  (cytosol)
   Genes: BCPNCO_07050
   KEGG R08575; MetaNetX MNXR112107

16. beta-D-Fructose 6-phosphate:D-glyceraldehyde-3-phosphate glycolaldehyde transferase, EC 2.2.1.1
   Glyceraldehyde3-phosphate + 6-O-phosphonato-beta-D-fructofuranose <-> D-Xylulose5-phosphate + D-Erythrose4-phosphate  (cytosol)
   Genes: BCPNCO_04985 or BCPNCO_07055

17. Sedoheptulose-7-phosphate:D-glyceraldehyde-3-phosphate glycolaldehyde transferase, EC 2.2.1.1
   Glyceraldehyde3-phosphate + Sedoheptulose7-phosphate <-> D-Xylulose5-phosphate + alpha-D-Ribose 5-phosphate  (cytosol)
   Genes: BCPNCO_04985 or BCPNCO_07055

18. D-ribose-5-phosphate aldose-ketose-isomerase, EC 5.3.1.6
   alpha-D-Ribose 5-phosphate <-> D-Ribulose5-phosphate  (cytosol)
   Genes: BCPNCO_14740

19. sedoheptulose-7-phosphate:D-glyceraldehyde-3-phosphate glycolaldehydetransferase, EC 2.2.1.1
   Aminofructose 6-phosphate + alpha-D-Ribose 5-phosphate <-> Sedoheptulose7-phosphate + Iminoerythrose 4-phosphate  (cytosol)
   Genes: BCPNCO_04985 or BCPNCO_07055

20. sedoheptulose-7-phosphate:D-glyceraldehyde-3-phosphate glycolaldehydetransferase, EC 2.2.1.1
   ribose-5-phosphate + Aminofructose 6-phosphate <-> Sedoheptulose7-phosphate + Iminoerythrose 4-phosphate  (cytosol)
   Genes: BCPNCO_04985 or BCPNCO_07055
   MetaNetX MNXR110376

21. D-Sedoheptulose-7-phosphate:thiamin diphosphate glycolaldehydetransferase, EC 2.2.1.1
   TPP + Sedoheptulose7-phosphate <-> ribose-5-phosphate + 2-(1,2-Dihydroxyethyl)-TPP  (cytosol)
   Genes: BCPNCO_04985 or BCPNCO_07055
   MetaNetX MNXR110600

22. alpha,beta-Dihydroxyethyl-TPP:formaldehyde glycolaldehydetransferase, EC 2.2.1.3
   Formaldehyde + 2-(1,2-Dihydroxyethyl)-TPP -> TPP + Glycerone  (cytosol)
   Genes: BCPNCO_04985 or BCPNCO_07055
   KEGG R06862; MetaNetX MNXR110599

23. D-Sedoheptulose-7-phosphate:thiamin diphosphate glycolaldehydetransferase, EC 2.2.1.1
   TPP + Sedoheptulose7-phosphate <-> 2-(1,2-Dihydroxyethyl)-TPP + alpha-D-Ribose 5-phosphate  (cytosol)
   Genes: BCPNCO_04985 or BCPNCO_07055

24. ATP:glycerone phosphotransferase, EC 2.7.1.29
   ATP + Glycerone -> H+ + ADP + Glycerone-phosphate  (cytosol)
   KEGG R01011; MetaNetX MNXR97361

25. beta-D-Fructose 1,6-bisphosphate 1-phosphohydrolase, EC 3.1.3.11
   H2O + 1,6-di-O-phosphonato-beta-D-fructofuranose -> Phosphate + 6-O-phosphonato-beta-D-fructofuranose  (cytosol)
   Genes: BCPNCO_05745

26. Fructose-bisphosphatase, EC 3.1.3.11
   H2O + 1,6-di-O-phosphonato-beta-D-fructofuranose -> Phosphate + D-fructose-6-phosphate  (cytosol)
   Genes: BCPNCO_05745

27. Ribulose Phosphate 3 Epimerase, EC 5.1.3.1
   L-ribulose-5-phosphate <-> L-Xylulose 5-phosphate  (cytosol)
   Genes: BCPNCO_08930

Subsystem: formaldehyde assimilation III (dihydroxyacetone cycle)